Butanoate metabolism in Enterococcus faecalis 182970
Subsystem of AGORA2 Enterococcus faecalis 182970, a genome-scale metabolic model of Enterococcus faecalis 182970, version 2.01. It holds 3 reactions and 2 genes.

1. acetolactate decarboxylase (ACLDC), EC 4.1.1.5
   (S)-2-Acetolactate + H+ → (R)-Acetoin + CO2  (cytosol)
   Genes: Q9I_RS06525

2. acetoin dehydrogenase complex (ACTNDH), EC 2.3.1.190
   (R)-Acetoin + CoA + NAD+ ⇌ Acetaldehyde + Acetyl-CoA + H+ + NADH  (cytosol)

3. Butyrate kinase, reversible (BUTKr), EC 2.7.2.7
   ATP + Butyrate ⇌ ADP + Butanoyl phosphate  (cytosol)
   Genes: Q9I_RS04425

Genes: Q9I_RS06525, Q9I_RS04425